pyrimidine deoxyribonucleotides biosynthesis from CTP in an organism or community that the file does not name
Subsystem of filtered-Reactions.tbl (DriesClose/Validation-PaRMMoSaHN), a genome-scale metabolic model of an organism or community that the file does not name. It holds 17 reactions and 2 genes.

1. ATP:2'-deoxy-5-hydroxymethylcytidine-5'-diphosphate phosphotransferase, EC 2.7.4.6
   ATP + 2'-Deoxy-5-hydroxymethylcytidine-5'-diphosphate <-> ADP + 2'-Deoxy-5-hydroxymethylcytidine-5'-triphosphate  (cytosol)
   Genes: BPNJPA_00845

2. ATP:UDP phosphotransferase, EC 2.7.4.6
   ATP + UDP <-> ADP + UTP  (cytosol)
   Genes: BPNJPA_00845

3. ATP:GDP phosphotransferase, EC 2.7.4.6
   ATP + GDP <-> ADP + GTP  (cytosol)
   Genes: BPNJPA_00845

4. ATP:nucleoside-diphosphate phosphotransferase, EC 2.7.4.6
   ATP + NDP <-> ADP + NTP  (cytosol)
   Genes: BPNJPA_00845

5. ATP:CDP phosphotransferase, EC 2.7.4.6
   ATP + CDP <-> ADP + CTP  (cytosol)
   Genes: BPNJPA_00845

6. ATP:IDP phosphotransferase, EC 2.7.4.6
   ATP + IDP <-> ADP + ITP  (cytosol)
   Genes: BPNJPA_00845

7. ATP:dTDP phosphotransferase, EC 2.7.4.6
   ATP + dTDP <-> ADP + TTP  (cytosol)
   Genes: BPNJPA_00845

8. ATP:dIDP phosphotransferase, EC 2.7.4.6
   ATP + dIDP <-> ADP + dITP  (cytosol)
   Genes: BPNJPA_00845

9. ATP:dADP phosphotransferase, EC 2.7.4.6
   ATP + dADP <-> ADP + dATP  (cytosol)
   Genes: BPNJPA_00845

10. ATP:dGDP phosphotransferase, EC 2.7.4.6
   ATP + dGDP <-> ADP + dGTP  (cytosol)
   Genes: BPNJPA_00845

11. ATP:dCDP phosphotransferase, EC 2.7.4.6
   ATP + dCDP <-> ADP + dCTP  (cytosol)
   Genes: BPNJPA_00845

12. ATP:dUDP phosphotransferase, EC 2.7.4.6
   ATP + dUDP <-> ADP + dUTP  (cytosol)
   Genes: BPNJPA_00845

13. 2'-Deoxyadenosine 5'-diphosphate:oxidized-thioredoxin 2'-oxidoreductase, EC 1.17.4.1
   ADP + trdrd -> H2O + dADP + trdox  (cytosol)
   Genes: BPNJPA_00670

14. 2'-Deoxyribonucleoside diphosphate:oxidized-thioredoxin 2'-oxidoreductase, EC 1.17.4.1
   H2O + trdox + 2'-Deoxyribonucleoside diphosphate <-> trdrd + Ribonucleoside diphosphate  (cytosol)
   Genes: BPNJPA_00670

15. 2'-Deoxyguanosine 5'-diphosphate:oxidized-thioredoxin 2'-oxidoreductase, EC 1.17.4.1
   GDP + trdrd -> H2O + dGDP + trdox  (cytosol)
   Genes: BPNJPA_00670

16. 2'-Deoxyuridine 5'-diphosphate:oxidized-thioredoxin 2'-oxidoreductase, EC 1.17.4.1
   UDP + trdrd -> H2O + dUDP + trdox  (cytosol)
   Genes: BPNJPA_00670

17. 2'-Deoxycytidine diphosphate:oxidized-thioredoxin 2'-oxidoreductase, EC 1.17.4.1
   CDP + trdrd -> H2O + dCDP + trdox  (cytosol)
   Genes: BPNJPA_00670

Genes: BPNJPA_00845, BPNJPA_00670